One subsystem of AGORA2 Streptococcus mutans N66, a genome-scale metabolic model of Streptococcus mutans N66, version 2.01: 10 reactions and 7 genes.

1. Acetyl Coenzyme A Carboxylase, EC 6.4.1.2
   Acetyl-CoA + ATP + Bicarbonate → ADP + proton + Malonyl-CoA + hydrogenphosphate  (cytosol)
   Genes: SMU76_RS07310
   Rhea 11311; KEGG R00742; MetaNetX MNXR95219

2. Acylcoa Hydrolase, Cis, Cis-11, 14-Eicosadienoyl Coenzyme A
   cis,cis-11,14-eicosadienoyl-CoA + Water → Coenzyme A + Cis,Cis-11,14-Eicosadienoic Acid + proton  (cytosol)
   Genes: SMU76_RS01365 or WP_002263487.1

3. (13Z,16Z)-Docosadi-13,16-enoyl-CoA hydrolase
   (13Z,16Z)-Docosadi-13,16-enoyl-CoA + Water ⇌ Coenzyme A + 13,16-Docosadienoic acid + 2 proton  (cytosol)
   Genes: SMU76_RS01365 or WP_002263487.1

4. fatty-acyl-ACP hydrolase, EC 3.1.2.21
   Water + Octanoyl-ACP (n-C8:0ACP) → acyl carrier protein + proton + octanoate (n-C8:0)  (cytosol)
   Genes: SMU76_RS01365 or WP_002263487.1
   MetaNetX MNXR82687

5. Acetyl Coenzyme A Acp Transacylase, EC 2.3.1.38
   acyl carrier protein + Acetyl-CoA ⇌ Acetyl-ACP + Coenzyme A  (cytosol)
   Genes: SMU76_RS03280 and SMU76_RS03305
   MetaNetX MNXR35617

6. fatty-acyl-ACP hydrolase
   Decanoyl-ACP (n-C10:0ACP) + Water ⇌ acyl carrier protein + caprate + proton  (cytosol)
   Genes: SMU76_RS01365 or WP_002263487.1

7. Palmitoyl Coenzyme A Hydrolase, EC 3.1.2.2
   clupanodonyl CoA + Water → clupanodonic acid + Coenzyme A + proton  (cytosol)
   Genes: WP_002263487.1 or SMU76_RS01365

8. Palmitoyl Coenzyme A Hydrolase, EC 3.1.2.2
   11Z,14Z,17Z-Eicosatrienoyl Coenzyme A + Water → 11,14,17-Eicosatrienoic acid + Coenzyme A + proton  (cytosol)
   Genes: WP_002263487.1 or SMU76_RS01365

9. Palmitoyl Coenzyme A Hydrolase, EC 3.1.2.2
   adrenyl coenzyme A + Water → adrenic acid + Coenzyme A + proton  (cytosol)
   Genes: SMU76_RS01365 or WP_002263487.1

10. Palmitoyl-CoA:retinol O-acyltransferase
   O2 + Palmitoyl-CoA (n-C16:0CoA) + All-trans-Retinol → Retinyl Palmitate + Coenzyme A + Water  (cytosol)
   Genes: pta [WP_002267685.1] or SMU76_RS03085

Genes: SMU76_RS07310, SMU76_RS03280, SMU76_RS03305, SMU76_RS01365, WP_002263487.1, pta, SMU76_RS03085

Subsystem: Fatty acid oxidation